One subsystem of output_orthofinder_from_UTI89 (PaulineGHG/aucomana), a genome-scale metabolic model of an organism or community that the file does not name: 6 reactions and 10 genes.

reaction | equation | compartment | EC | gene rule | PMID
HAM1-like protein | H2O + CTP -> H+ + phosphate + CDP | cytosol | - | LF82_1828 | -
ribonucleoside diphosphate reductase 1 | CDP + a reduced thioredoxin -> dCDP + an oxidized thioredoxin + H2O | cytosol | - | (LF82_1514) or (LF82_1511) or (LF82_1515) or (LF82_1512) | -
nucleoside diphosphate kinase | dCDP + ATP -> dCTP + ADP | cytosol | - | LF82_1474 | -
thymidylate synthetase | a 5,10-methylenetetrahydrofolate + dUMP -> dTMP + a 7,8-dihydrofolate | cytosol | - | (LF82_2267) or (LF82_3396) | -
putative thymidylate kinase | ATP + dTMP -> ADP + dTDP | cytosol | - | (LF82_2273) or (LF82_2708) | -
nucleoside diphosphate kinase | dTDP + ATP -> dTTP + ADP | cytosol | - | LF82_1474 | -

Subsystem: pyrimidine deoxyribonucleotides biosynthesis from CTP